Pyrimidine metabolism in Chlamydia trachomatis A/7249
Subsystem of Path2Models BMID000000142300, a genome-scale metabolic model of Chlamydia trachomatis A/7249. It holds 45 reactions and 36 genes.
The model assigns no subsystems; reactions are grouped by the KEGG pathway of their KEGG reaction, so a group may be only a fragment of its pathway. Arrows are two-way because the pipeline did not curate directions.

1. ATP:UMP phosphotransferase (MNXR56029_i), EC 2.7.4.14, 2.7.4.22, 2.7.4.25, 2.7.4.4
   UDP + ADP <-> ATP + UMP(2-)  (intracellular)
   Genes: A7249_00728 or A7249_00484 or MetaCyc_GJU4_479_MONOMER or MetaCyc_GJU4_717_MONOMER

2. Uridine 5'-monophosphate phosphohydrolase (MNXR3875_i), EC 3.1.3.1, 3.1.3.2, 3.1.3.25, 3.1.3.31, 3.1.3.5, 3.1.4.16
   H2O + UMP(2-) <-> uridine + phosphate  (intracellular)
   Genes: A7249_00232

3. GTP:uridine 5'-phosphotransferase (MNXR56043_i), EC 2.7.1.48
   H(+) + uridine + GTP <-> H(+) + GDP(2-) + UMP(2-)  (intracellular)

4. GTP:cytidine 5'-phosphotransferase (MNXR55181_i), EC 2.7.1.-, 2.7.1.48
   H(+) + cytidine + GTP <-> H(+) + GDP(2-) + CMP  (intracellular)

5. Uridine triphosphate pyrophosphohydrolase (MNXR3903_i), EC 3.1.3.31, 3.1.4.1, 3.6.1.19, 3.6.1.23, 3.6.1.8, 3.6.1.9
   H(+) + diphosphate(3-) + UMP(2-) <-> UTP (3-) + H2O  (intracellular)
   Genes: A7249_00648

6. UTP:RNA uridylyltransferase (MNXR59158_i), EC 2.7.7.48, 2.7.7.52, 2.7.7.6
   diphosphate(3-) + A 3'-phosphopolynucleotide <-> UTP (3-) + A 3'-phosphopolynucleotide  (intracellular)
   Genes: A7249_00330 or A7249_00331 or A7249_00546

7. polyribonucleotide:phosphate uridylyltransferase (MNXR59153_i), EC 2.7.7.8
   UDP + A 3'-phosphopolynucleotide <-> A 3'-phosphopolynucleotide + phosphate  (intracellular)
   Genes: A7249_00906

8. CTP:RNA cytidylyltransferase (DNA-directed) (MNXR59157_i), EC 2.7.7.48, 2.7.7.6
   A 3'-phosphopolynucleotide + CTP(3-) <-> diphosphate(3-) + A 3'-phosphopolynucleotide  (intracellular)
   Genes: A7249_00330 or A7249_00331 or A7249_00546

9. polyribonucleotide:phosphate cytidylyltransferase (MNXR59155_i), EC 2.7.7.8
   CDP + A 3'-phosphopolynucleotide <-> A 3'-phosphopolynucleotide + phosphate  (intracellular)
   Genes: A7249_00906

10. Deoxycytidine triphosphate:DNA deoxynucleotidyltransferase (DNA-directed) (MNXR14584_i), EC 2.7.7.7
   diphosphate(3-) + DNA <-> dCTP(3-) + DNA  (intracellular)
   Genes: A7249_00049 or A7249_00079 or A7249_00199 or A7249_00277 or A7249_00355 or A7249_00530 or A7249_00575 or A7249_00585

11. ATP:dCDP phosphotransferase (MNXR55764_i), EC 2.7.4.6
   H(+) + ATP + dCDP <-> dCTP(3-) + ADP  (intracellular)
   Genes: A7249_00538 or MetaCyc_GJU4_531_MONOMER

12. dCTP aminohydrolase (MNXR1475_i), EC 3.5.4.13, 3.5.4.14
   H(+) + H2O + dCTP(3-) <-> NH4(+) + dUTP(3-)  (intracellular)
   Genes: A7249_00041 or MetaCyc_GJU4_41_MONOMER

13. dUTP nucleotidohydrolase (MNXR1816_i), EC 3.6.1.19, 3.6.1.23
   H2O + dUTP(3-) <-> H(+) + diphosphate(3-) + dUMP  (intracellular)
   Genes: A7249_00308 or A7249_00648 or MetaCyc_GJU4_306_MONOMER

14. ATP:dUMP phosphotransferase (MNXR56041_i), EC 2.7.4.14, 2.7.4.22, 2.7.4.25, 2.7.4.4, 2.7.4.9, 2.7.4.-
   dUDP + ADP <-> dUMP + ATP  (intracellular)
   Genes: A7249_00200

15. 5,10-Methylenetetrahydrofolate:dUMP C-methyltransferase (MNXR5095_i), EC 2.1.1.45
   (6R)-5,10-methylenetetrahydrofolate + dUMP <-> dTMP + dihydrofolate(2-)  (intracellular)
   Genes: MetaCyc_GJU4_645_MONOMER

16. ATP:dTMP phosphotransferase (MNXR55303_i), EC 2.7.4.12, 2.7.4.9
   dTDP + ADP <-> dTMP + ATP  (intracellular)
   Genes: A7249_00200 or MetaCyc_GJU4_197_MONOMER

17. Thymidylate 5'-phosphohydrolase (MNXR3878_i), EC 3.1.3.35, 3.1.3.5
   H2O + dTMP <-> thymidine + phosphate  (intracellular)
   Genes: A7249_00232

18. ATP:thymidine 5'-phosphotransferase (MNXR5091_i), EC 2.7.1.21
   H(+) + dTMP + ADP <-> ATP + thymidine  (intracellular)

19. thymidine:phosphate deoxy-alpha-D-ribosyltransferase (MNXR5093_i), EC 2.4.2.2, 2.4.2.4
   thymidine + phosphate <-> thymine + 2-deoxy-alpha-D-ribose 1-phosphate(2-)  (intracellular)

20. deoxythymidine triphosphate:DNA deoxynucleotidyltransferase (DNA-directed) (MNXR14585_i), EC 2.7.7.7
   diphosphate(3-) + DNA <-> dTTP(3-) + DNA  (intracellular)
   Genes: A7249_00049 or A7249_00079 or A7249_00199 or A7249_00277 or A7249_00355 or A7249_00530 or A7249_00575 or A7249_00585

21. ATP:dTDP phosphotransferase (MNXR55761_i), EC 2.7.4.6
   H(+) + dTDP + ATP <-> dTTP(3-) + ADP  (intracellular)
   Genes: A7249_00538 or MetaCyc_GJU4_531_MONOMER

22. UMP:diphosphate phospho-alpha-D-ribosyltransferase (MNXR56037_i), EC 2.4.2.9
   uracil + 5-phosphoribosyl diphosphate <-> diphosphate(3-) + UMP(2-)  (intracellular)

23. ATP:uridine 5'-phosphotransferase (MNXR5306_i), EC 2.7.1.48
   H(+) + ADP + UMP(2-) <-> uridine + ATP  (intracellular)

24. Uridine:phosphate alpha-D-ribosyltransferase (MNXR4548_i), EC 2.4.2.2, 2.4.2.3
   uridine + phosphate <-> uracil + alpha-D-ribose 1-phosphate(2-)  (intracellular)

25. Cytosine aminohydrolase (MNXR1306_i), EC 3.5.4.1
   H(+) + H2O + cytosine <-> NH4(+) + uracil  (intracellular)
   Genes: MetaCyc_GJU4_899_MONOMER

26. CTP aminohydrolase (MNXR1476_i), EC 3.5.4.13
   H(+) + H2O + CTP(3-) <-> UTP (3-) + NH4(+)  (intracellular)
   Genes: A7249_00041

27. UTP:ammonia ligase (ADP-forming) (MNXR1317_i), EC 6.3.4.2
   2 H(+) + CTP(3-) + ADP + phosphate <-> UTP (3-) + NH4(+) + ATP  (intracellular)
   Genes: A7249_00195

28. Cytidine aminohydrolase (MNXR1374_i), EC 3.5.4.5
   H(+) + H2O + cytidine <-> NH4(+) + uridine  (intracellular)

29. ATP:UDP phosphotransferase (MNXR55759_i), EC 2.7.4.6
   H(+) + UDP + ATP <-> UTP (3-) + ADP  (intracellular)
   Genes: A7249_00538 or MetaCyc_GJU4_531_MONOMER

30. UTP:L-glutamine amido-ligase (ADP-forming) (MNXR32700_i), EC 6.3.4.2
   2 H(+) + CTP(3-) + ADP + L-glutamate + phosphate <-> UTP (3-) + H2O + ATP + L-glutamine zwitterion  (intracellular)
   Genes: A7249_00195 or MetaCyc_GJU4_192_MONOMER

31. UTP phosphohydrolase (MNXR55756_i), EC 3.1.3.31, 3.1.3.8, 3.6.1.15, 3.6.1.28, 3.6.1.3, 3.6.1.39, 3.6.1.5, 3.6.1.6, 3.6.1.9, 3.6.3.44, 3.6.4.1, 3.6.4.12, 3.6.4.13, 3.6.4.2, 3.6.4.8, 3.6.4.9
   H(+) + H(+) + UDP + phosphate <-> UTP (3-) + H2O  (intracellular)

32. UDP phosphohydrolase (MNXR55754_i), EC 3.1.3.31, 3.6.1.15, 3.6.1.22, 3.6.1.42, 3.6.1.5, 3.6.1.6, 3.6.1.9, 3.6.4.9
   UDP + H2O <-> H(+) + UMP(2-) + phosphate  (intracellular)

33. ATP:dUDP phosphotransferase (MNXR55763_i), EC 2.7.4.6
   H(+) + ATP + dUDP <-> dUTP(3-) + ADP  (intracellular)
   Genes: A7249_00538 or MetaCyc_GJU4_531_MONOMER

34. Cytidine-5'-monophosphate phosphohydrolase (MNXR3877_i), EC 3.1.3.1, 3.1.3.2, 3.1.3.5
   H2O + CMP <-> cytidine + phosphate  (intracellular)
   Genes: A7249_00232

35. ATP:cytidine 5'-phosphotransferase (MNXR1376_i), EC 2.7.1.-, 2.7.1.48, 2.7.1.76
   H(+) + CMP + ADP <-> ATP + cytidine  (intracellular)

36. 2'-Deoxyuridine 5'-diphosphate:oxidized-thioredoxin 2'-oxidoreductase (MNXR55892_i), EC 1.17.4.1
   thioredoxin + UDP <-> thioredoxin disulfide + H2O + dUDP  (intracellular)
   Genes: A7249_00890 or A7249_00891 or MetaCyc_GJU4_880_MONOMER or MetaCyc_GJU4_881_MONOMER

37. NADPH:oxidized-thioredoxin oxidoreductase (MNXR5117_i), EC 1.6.4.5, 1.8.1.9
   H(+) + thioredoxin disulfide + NADPH <-> thioredoxin + NADP(+)  (intracellular)
   Genes: A7249_00101 or MetaCyc_GJU4_103_MONOMER

38. 2'-Deoxycytidine diphosphate:oxidized-thioredoxin 2'-oxidoreductase (MNXR55890_i), EC 1.17.4.1
   thioredoxin + CDP <-> thioredoxin disulfide + H2O + dCDP  (intracellular)
   Genes: A7249_00890 or A7249_00891 or MetaCyc_GJU4_880_MONOMER or MetaCyc_GJU4_881_MONOMER

39. ATP:dCMP phosphotransferase (MNXR55188_i), EC 2.7.4.14, 2.7.4.25, 2.7.4.-
   dCDP + ADP <-> dCMP(2-) + ATP  (intracellular)
   Genes: A7249_00484 or MetaCyc_GJU4_479_MONOMER

40. 2'-Deoxycytidine 5'-monophosphate phosphohydrolase (MNXR3876_i), EC 3.1.3.-, 3.1.3.5
   H2O + dCMP(2-) <-> 2'-deoxycytidine + phosphate  (intracellular)
   Genes: A7249_00232

41. dCDP nucleotidohydrolase (MNXR55753_i), EC 3.6.1.12, 3.6.1.15, 3.6.1.19, 3.6.1.6, 3.6.1.9
   H2O + dCDP <-> H(+) + dCMP(2-) + phosphate  (intracellular)
   Genes: A7249_00484

42. ATP:CDP phosphotransferase (MNXR55760_i), EC 2.7.4.3, 2.7.4.6
   H(+) + CDP + ATP <-> CTP(3-) + ADP  (intracellular)
   Genes: A7249_00538 or MetaCyc_GJU4_531_MONOMER

43. CTP phosphohydrolase (MNXR55788_i), EC 3.1.3.2, 3.1.3.8, 3.1.4.16, 3.1.4.37, 3.6.1.15, 3.6.1.28, 3.6.1.3, 3.6.1.5, 3.6.1.6, 3.6.1.9, 3.6.3.44, 3.6.4.1, 3.6.4.12, 3.6.4.13, 3.6.4.2, 3.6.4.8, 3.6.4.9
   H2O + CTP(3-) <-> H(+) + CDP + phosphate  (intracellular)

44. ATP:CMP phosphotransferase (MNXR55182_i), EC 2.7.4.14, 2.7.4.25, 2.7.4.3
   CDP + ADP <-> ATP + CMP  (intracellular)
   Genes: A7249_00484 or MetaCyc_GJU4_479_MONOMER

45. CDP phosphohydrolase (MNXR59079_i), EC 3.1.3.2, 3.1.3.31, 3.1.4.16, 3.1.4.37, 3.6.1.15, 3.6.1.5, 3.6.1.6, 3.6.1.9, 3.6.4.9
   H2O + CDP <-> H(+) + CMP + phosphate  (intracellular)

Genes: A7249_00890, A7249_00891, MetaCyc_GJU4_880_MONOMER, MetaCyc_GJU4_881_MONOMER, A7249_00728, A7249_00484, MetaCyc_GJU4_479_MONOMER, MetaCyc_GJU4_717_MONOMER, A7249_00906, A7249_00330, A7249_00331, A7249_00546, A7249_00538, MetaCyc_GJU4_531_MONOMER, A7249_00041, A7249_00195, MetaCyc_GJU4_192_MONOMER, A7249_00232, A7249_00101, MetaCyc_GJU4_103_MONOMER, MetaCyc_GJU4_41_MONOMER, A7249_00049, A7249_00079, A7249_00199, A7249_00277, A7249_00355, A7249_00530, A7249_00575, A7249_00585, A7249_00308, A7249_00648, MetaCyc_GJU4_306_MONOMER, A7249_00200, MetaCyc_GJU4_197_MONOMER, MetaCyc_GJU4_899_MONOMER, MetaCyc_GJU4_645_MONOMER